One subsystem of Rectum.out.p_ctg.gfa.seq.fa.len.circular.fa.121 (ParkinsonLab/ChickenGIT_modeling), a genome-scale metabolic model of an organism or community that the file does not name: 3 reactions and 1 gene.

1. 3-oxoadipate:NAD+ oxidoreductase, EC 1.3.1.32
   H+ + NADH + Maleylacetate -> NAD + 3-Oxoadipate  (cytosol)
   Genes: Rectum_out_p_ctg_gfa_seq_fa_len_circular_601505_600060

2. 3-oxoadipate:NADP+ oxidoreductase, EC 1.3.1.32
   H+ + NADPH + Maleylacetate -> NADP + 3-Oxoadipate  (cytosol)
   Genes: Rectum_out_p_ctg_gfa_seq_fa_len_circular_601505_600060

3. maleylacetate reductase, EC 1.3.1.32
   H+ + NADH + 5-Methylmaleylacetate -> NAD + 2-Methyl-3-oxoadipate  (cytosol)
   Genes: Rectum_out_p_ctg_gfa_seq_fa_len_circular_601505_600060

Subsystem: 4-nitrophenol degradation II